Glyoxylate and dicarboxylate metabolism in Yarrowia lipolytica
Subsystem of v4.1.2 (JBiaggi/GECKO), a genome-scale metabolic model of Yarrowia lipolytica. It holds 83 reactions and 41 genes.

reaction | equation | compartment | EC | gene rule | PMID
acetyl-CoA C-acetyltransferase | 0.907568 prot_Q6CFB6 + 2 acetyl-CoA => acetoacetyl-CoA + CoA | cytoplasm | 2.3.1.9 | YALI0B08536g | -
acetyl-CoA C-acetyltransferase | 4.09805 prot_Q6L8K7 + 2 acetyl-CoA => acetoacetyl-CoA + CoA | cytoplasm | 2.3.1.9 | YALI0E11099g | -
catalase | 1.97438e-05 prot_Q6C3J7 + 2 hydrogen peroxide => 2 H2O + oxygen | cytoplasm | 1.11.1.6 | YALI0E34265g | 3536508
catalase | 1.95729e-05 prot_Q6C3H7 + 2 hydrogen peroxide => 2 H2O + oxygen | cytoplasm | 1.11.1.6 | YALI0E34749g | 3536508
catalase | 1.82422e-05 prot_Q6BZT7 + 2 hydrogen peroxide => 2 H2O + oxygen | cytoplasm | 1.11.1.6 | YALI0F30987g | 3536508
catalase | 1.97438e-05 prot_Q6C3J7 [cytoplasm] + 2 hydrogen peroxide [peroxisome] => 2 H2O [peroxisome] + oxygen [peroxisome] | several | 1.11.1.6 | YALI0E34265g | 9931255
catalase | 1.95729e-05 prot_Q6C3H7 [cytoplasm] + 2 hydrogen peroxide [peroxisome] => 2 H2O [peroxisome] + oxygen [peroxisome] | several | 1.11.1.6 | YALI0E34749g | 9931255
catalase | 1.82422e-05 prot_Q6BZT7 [cytoplasm] + 2 hydrogen peroxide [peroxisome] => 2 H2O [peroxisome] + oxygen [peroxisome] | several | 1.11.1.6 | YALI0F30987g | 9931255
glutamine synthetase | 0.214606 prot_Q6C3E0 + ammonium + ATP + L-glutamate => ADP + H+ + L-glutamine + phosphate | cytoplasm | 6.3.1.2 | YALI0F00506g | 9611819
malate synthase | 0.103489 prot_Q6C8J4 [cytoplasm] + acetyl-CoA [peroxisome] + glyoxylate [peroxisome] + H2O [peroxisome] => (S)-malate [peroxisome] + CoA [peroxisome] + H+ [peroxisome] | several | 2.3.3.9 | YALI0D19140g | 11846793
malate dehydrogenase, peroxisomal | 0.00873381 prot_Q6C8V3 [cytoplasm] + (S)-malate [peroxisome] + NAD [peroxisome] => H+ [peroxisome] + NADH [peroxisome] + oxaloacetate [peroxisome] | several | 1.1.1.37 | YALI0D16753g | 9175438
citrate synthase, peroxisomal | 0.0847937 prot_Q6C7I2 [cytoplasm] + acetyl-CoA [peroxisome] + H2O [peroxisome] + oxaloacetate [peroxisome] => citrate [peroxisome] + CoA [peroxisome] + H+ [peroxisome] | several | 2.3.3.16 | YALI0E00638g | 10587442
citrate synthase, peroxisomal | 0.480388 prot_Q6C793 [cytoplasm] + acetyl-CoA [peroxisome] + H2O [peroxisome] + oxaloacetate [peroxisome] => citrate [peroxisome] + CoA [peroxisome] + H+ [peroxisome] | several | 2.3.3.16 | YALI0E02684g | 10587442
malate dehydrogenase, peroxisomal (reversible) | 8.19513e-05 prot_Q6C8V3 [cytoplasm] + H+ [peroxisome] + NADH [peroxisome] + oxaloacetate [peroxisome] => (S)-malate [peroxisome] + NAD [peroxisome] | several | 1.1.1.37 | YALI0D16753g | 9175438
malate dehydrogenase, peroxisomal | 0.00843607 prot_Q6C5X9 [cytoplasm] + (S)-malate [peroxisome] + NAD [peroxisome] => H+ [peroxisome] + NADH [peroxisome] + oxaloacetate [peroxisome] | several | 1.1.1.37 | YALI0E14190g | 9175438
malate dehydrogenase, peroxisomal (reversible) | 7.91575e-05 prot_Q6C5X9 [cytoplasm] + H+ [peroxisome] + NADH [peroxisome] + oxaloacetate [peroxisome] => (S)-malate [peroxisome] + NAD [peroxisome] | several | 1.1.1.37 | YALI0E14190g | 9175438
malate synthase | 0.106082 prot_Q6C5R9 [cytoplasm] + acetyl-CoA [peroxisome] + glyoxylate [peroxisome] + H2O [peroxisome] => (S)-malate [peroxisome] + CoA [peroxisome] + H+ [peroxisome] | several | 2.3.3.9 | YALI0E15708g | 11846793
methylisocitrate lyase | 0.353269 prot_P41555 [cytoplasm] + (2S,3R)-3-hydroxybutane-1,2,3-tricarboxylic acid [mitochondrion] => pyruvate [mitochondrion] + succinate [mitochondrion] | several | 4.1.3.30 | YALI0C16885g | 16332871
pyruvate dehydrogenase | 0.0248965 prot_Q6C0Y7 [cytoplasm] + 0.0205721 prot_Q6C4G4 [cytoplasm] + 0.0261443 prot_Q6C812 [cytoplasm] + 0.0303406 prot_Q6C8C6 [cytoplasm] + 0.0250149 prot_Q6CF67 [cytoplasm] + CoA [mitochondrion] + NAD [mitochondrion] + pyruvate [mitochondrion] => acetyl-CoA [mitochondrion] + CO2 [mitochondrion] + NADH [mitochondrion] | several | 1.2.4.1, 1.8.1.4, 2.3.1.12 | YALI0E27005g and YALI0F20702g and YALI0D20768g and YALI0B09845g and YALI0D23683g | 8433986
acetyl-CoA C-acetyltransferase | 0.907568 prot_Q6CFB6 [cytoplasm] + 2 acetyl-CoA [mitochondrion] => acetoacetyl-CoA [mitochondrion] + CoA [mitochondrion] | several | 2.3.1.9 | YALI0B08536g | -
acetyl-CoA C-acetyltransferase | 4.09805 prot_Q6L8K7 [cytoplasm] + 2 acetyl-CoA [mitochondrion] => acetoacetyl-CoA [mitochondrion] + CoA [mitochondrion] | several | 2.3.1.9 | YALI0E11099g | -
citrate synthase | 0.0847937 prot_Q6C7I2 [cytoplasm] + acetyl-CoA [mitochondrion] + H2O [mitochondrion] + oxaloacetate [mitochondrion] => citrate [mitochondrion] + CoA [mitochondrion] + H+ [mitochondrion] | several | 2.3.3.1 | YALI0E00638g | 9140965
citrate to cis-aconitate(3-) | 1.03539 prot_Q6C9P6 [cytoplasm] + citrate [mitochondrion] => cis-aconitate [mitochondrion] + H2O [mitochondrion] | several | 4.2.1.3 | YALI0D09361g | 21623372
cis-aconitate(3-) to isocitrate | 0.0763747 prot_Q6C9P6 [cytoplasm] + cis-aconitate [mitochondrion] + H2O [mitochondrion] => isocitrate [mitochondrion] | several | 4.2.1.3 | YALI0D09361g | 21623372
cis-aconitate(3-) to isocitrate (reversible) | 2.90656 prot_Q6C9P6 [cytoplasm] + isocitrate [mitochondrion] => cis-aconitate [mitochondrion] + H2O [mitochondrion] | several | 4.2.1.3 | YALI0D09361g | 21623372
cis-aconitate(3-) to isocitrate | 0.0488509 prot_Q6C5V2 [cytoplasm] + cis-aconitate [mitochondrion] + H2O [mitochondrion] => isocitrate [mitochondrion] | several | 4.2.1.3 | YALI0E14949g | 21623372
cis-aconitate(3-) to isocitrate (reversible) | 2.05502 prot_Q6C5V2 [cytoplasm] + isocitrate [mitochondrion] => cis-aconitate [mitochondrion] + H2O [mitochondrion] | several | 4.2.1.3 | YALI0E14949g | 21623372
citrate to cis-aconitate(3-) (reversible) | 0.0763747 prot_Q6C9P6 [cytoplasm] + cis-aconitate [mitochondrion] + H2O [mitochondrion] => citrate [mitochondrion] | several | 4.2.1.3 | YALI0D09361g | 21623372
citrate to cis-aconitate(3-) | 0.683783 prot_Q6C5V2 [cytoplasm] + citrate [mitochondrion] => cis-aconitate [mitochondrion] + H2O [mitochondrion] | several | 4.2.1.3 | YALI0E14949g | 21623372
citrate to cis-aconitate(3-) (reversible) | 0.0488509 prot_Q6C5V2 [cytoplasm] + cis-aconitate [mitochondrion] + H2O [mitochondrion] => citrate [mitochondrion] | several | 4.2.1.3 | YALI0E14949g | 21623372
citrate synthase | 0.480388 prot_Q6C793 [cytoplasm] + acetyl-CoA [mitochondrion] + H2O [mitochondrion] + oxaloacetate [mitochondrion] => citrate [mitochondrion] + CoA [mitochondrion] + H+ [mitochondrion] | several | 2.3.3.1 | YALI0E02684g | 9140965
methylisocitrate lyase | 0.877276 prot_Q6BZP5 [cytoplasm] + (2S,3R)-3-hydroxybutane-1,2,3-tricarboxylic acid [mitochondrion] => pyruvate [mitochondrion] + succinate [mitochondrion] | several | 4.1.3.30 | YALI0F31999g | 16332871
N-formyl-L-kynurenine amidohydrolase | 0.344718 prot_Q6CCT4 + H2O + N-formyl-L-kynurenine => formate + H+ + L-kynurenine | cytoplasm | 3.5.1.9 | YALI0C06732g | 18205391
formate dehydrogenase | 2.35892 prot_Q6CH50 + formate + NAD => CO2 + NADH | cytoplasm | 1.2.1.2 | YALI0A12353g | -
formate dehydrogenase | 4.98162 prot_Q6C009 + formate + NAD => CO2 + NADH | cytoplasm | 1.2.1.2 | YALI0F28765g | -
formate dehydrogenase | 4.26859 prot_Q6CDZ5 + formate + NAD => CO2 + NADH | cytoplasm | 1.2.1.2 | YALI0B19976g | -
formate dehydrogenase | 4.87764 prot_Q6CDN8 + formate + NAD => CO2 + NADH | cytoplasm | 1.2.1.2 | YALI0B22506g | -
formate dehydrogenase | 3.9406 prot_Q6CCN0 + formate + NAD => CO2 + NADH | cytoplasm | 1.2.1.2 | YALI0C08074g | -
formate dehydrogenase | 4.75176 prot_Q6CBY8 + formate + NAD => CO2 + NADH | cytoplasm | 1.2.1.2 | YALI0C14344g | -
formate dehydrogenase | 3.11284 prot_Q6C5X6 + formate + NAD => CO2 + NADH | cytoplasm | 1.2.1.2 | YALI0E14256g | -
formate dehydrogenase | 4.01275 prot_Q6C5R4 + formate + NAD => CO2 + NADH | cytoplasm | 1.2.1.2 | YALI0E15840g | -
formate dehydrogenase | 4.2203 prot_Q6C1S2 + formate + NAD => CO2 + NADH | cytoplasm | 1.2.1.2 | YALI0F13937g | -
formate dehydrogenase | 4.72794 prot_Q6C1I4 + formate + NAD => CO2 + NADH | cytoplasm | 1.2.1.2 | YALI0F15983g | -
N-formyl-L-kynurenine amidohydrolase | 0.0474103 prot_Q6C748 + H2O + N-formyl-L-kynurenine => formate + H+ + L-kynurenine | cytoplasm | 3.5.1.9 | YALI0E03806g | 18205391
tetrahydrofolate aminomethyltransferase | 0.854835 prot_Q6C340 [cytoplasm] + 0.369917 prot_Q6C7J7 [cytoplasm] + 1.03155 prot_Q6C8C6 [cytoplasm] + 2.11052 prot_Q6CHE0 [cytoplasm] + 5,10-methenyl-THF [mitochondrion] + H2O [mitochondrion] => 5-formyltetrahydrofolic acid [mitochondrion] + H+ [mitochondrion] | several | 1.4.4.2, 1.8.1.4, 2.1.2.10 | YALI0E00242g and YALI0F02849g and YALI0D20768g and YALI0A09856g | -
2-methylcitrate synthase | 0.103391 prot_Q6C7I2 [cytoplasm] + H2O [mitochondrion] + oxaloacetate [mitochondrion] + propionyl-CoA [mitochondrion] => 2-methylcitrate [mitochondrion] + CoA [mitochondrion] + H+ [mitochondrion] | several | 2.3.3.1 | YALI0E00638g | 16332871
2-methylcitrate synthase | 0.062261 prot_Q6C793 [cytoplasm] + H2O [mitochondrion] + oxaloacetate [mitochondrion] + propionyl-CoA [mitochondrion] => 2-methylcitrate [mitochondrion] + CoA [mitochondrion] + H+ [mitochondrion] | several | 2.3.3.1 | YALI0E02684g | 16332871
alanine glyoxylate aminotransferase | 0.0866942 prot_Q6C5N1 + glyoxylate + L-alanine => L-glycine + pyruvate | cytoplasm | 2.6.1.44 | YALI0E16643g | -
glycine hydroxymethyltransferase (reversible) | 27.1984 prot_Q6C859 + 5,10-methylenetetrahydrofolate + H2O + L-glycine => L-serine + THF | cytoplasm | 2.1.2.1 | YALI0D22484g | 8852837
glycine hydroxymethyltransferase | 0.0230039 prot_Q6C859 + L-serine + THF => 5,10-methylenetetrahydrofolate + H2O + L-glycine | cytoplasm | 2.1.2.1 | YALI0D22484g | 8852837
glycine hydroxymethyltransferase (reversible) | 5.85012 prot_Q6C5P5 + 5,10-methylenetetrahydrofolate + H2O + L-glycine => L-serine + THF | cytoplasm | 2.1.2.1 | YALI0E16346g | 8852837
glycine hydroxymethyltransferase | 0.0224379 prot_Q6C5P5 + L-serine + THF => 5,10-methylenetetrahydrofolate + H2O + L-glycine | cytoplasm | 2.1.2.1 | YALI0E16346g | 8852837
citrate to cis-aconitate(3-), cytoplasmic | 1.03539 prot_Q6C9P6 + citrate => cis-aconitate + H2O | cytoplasm | 4.2.1.3 | YALI0D09361g | 15975908
citrate to cis-aconitate(3-), cytoplasmic (reversible) | 0.0763747 prot_Q6C9P6 + cis-aconitate + H2O => citrate | cytoplasm | 4.2.1.3 | YALI0D09361g | 15975908
citrate to cis-aconitate(3-), cytoplasmic | 0.683783 prot_Q6C5V2 + citrate => cis-aconitate + H2O | cytoplasm | 4.2.1.3 | YALI0E14949g | 15975908
citrate to cis-aconitate(3-), cytoplasmic (reversible) | 0.0488509 prot_Q6C5V2 + cis-aconitate + H2O => citrate | cytoplasm | 4.2.1.3 | YALI0E14949g | 15975908
cis-aconitate(3-) to isocitrate | 0.0763747 prot_Q6C9P6 + cis-aconitate + H2O => isocitrate | cytoplasm | 4.2.1.3 | YALI0D09361g | 15975908
isocitrate lyase | 1.43223 prot_P41555 + isocitrate => glyoxylate + succinate | cytoplasm | 4.1.3.1, 4.1.3.30 | YALI0C16885g | -
malate synthase | 0.103489 prot_Q6C8J4 + acetyl-CoA + glyoxylate + H2O => (S)-malate + CoA + H+ | cytoplasm | 2.3.3.9 | YALI0D19140g | -
malate dehydrogenase, cytoplasmic | 0.00843607 prot_Q6C5X9 + (S)-malate + NAD => H+ + NADH + oxaloacetate | cytoplasm | 1.1.1.37 | YALI0E14190g | 11914276
malate dehydrogenase, cytoplasmic (reversible) | 7.91575e-05 prot_Q6C5X9 + H+ + NADH + oxaloacetate => (S)-malate + NAD | cytoplasm | 1.1.1.37 | YALI0E14190g | 11914276
malate synthase | 0.106082 prot_Q6C5R9 + acetyl-CoA + glyoxylate + H2O => (S)-malate + CoA + H+ | cytoplasm | 2.3.3.9 | YALI0E15708g | -
isocitrate lyase | 2.54137 prot_Q6BZP5 + isocitrate => glyoxylate + succinate | cytoplasm | 4.1.3.1, 4.1.3.30 | YALI0F31999g | -
cis-aconitate(3-) to isocitrate (reversible) | 2.90656 prot_Q6C9P6 + isocitrate => cis-aconitate + H2O | cytoplasm | 4.2.1.3 | YALI0D09361g | 15975908
cis-aconitate(3-) to isocitrate | 0.0488509 prot_Q6C5V2 + cis-aconitate + H2O => isocitrate | cytoplasm | 4.2.1.3 | YALI0E14949g | 15975908
cis-aconitate(3-) to isocitrate (reversible) | 2.05502 prot_Q6C5V2 + isocitrate => cis-aconitate + H2O | cytoplasm | 4.2.1.3 | YALI0E14949g | 15975908
glycine cleavage system | 3.34138 prot_Q6C340 [cytoplasm] + 1.44593 prot_Q6C7J7 [cytoplasm] + 4.03215 prot_Q6C8C6 [cytoplasm] + 8.24963 prot_Q6CHE0 [cytoplasm] + L-glycine [mitochondrion] + NAD [mitochondrion] + THF [mitochondrion] => 5,10-methylenetetrahydrofolate [mitochondrion] + ammonium [mitochondrion] + CO2 [mitochondrion] + NADH [mitochondrion] | several | 1.4.4.2, 1.8.1.4, 2.1.2.10 | YALI0E00242g and YALI0F02849g and YALI0D20768g and YALI0A09856g | -
glycine hydroxymethyltransferase (reversible) | 27.1984 prot_Q6C859 [cytoplasm] + 5,10-methylenetetrahydrofolate [mitochondrion] + H2O [mitochondrion] + L-glycine [mitochondrion] => L-serine [mitochondrion] + THF [mitochondrion] | several | 2.1.2.1 | YALI0D22484g | 22672422, 8852837
glycine hydroxymethyltransferase | 0.0230039 prot_Q6C859 [cytoplasm] + L-serine [mitochondrion] + THF [mitochondrion] => 5,10-methylenetetrahydrofolate [mitochondrion] + H2O [mitochondrion] + L-glycine [mitochondrion] | several | 2.1.2.1 | YALI0D22484g | 22672422, 8852837
glycine hydroxymethyltransferase (reversible) | 5.85012 prot_Q6C5P5 [cytoplasm] + 5,10-methylenetetrahydrofolate [mitochondrion] + H2O [mitochondrion] + L-glycine [mitochondrion] => L-serine [mitochondrion] + THF [mitochondrion] | several | 2.1.2.1 | YALI0E16346g | 22672422, 8852837
glycine hydroxymethyltransferase | 0.0224379 prot_Q6C5P5 [cytoplasm] + L-serine [mitochondrion] + THF [mitochondrion] => 5,10-methylenetetrahydrofolate [mitochondrion] + H2O [mitochondrion] + L-glycine [mitochondrion] | several | 2.1.2.1 | YALI0E16346g | 22672422, 8852837
glycine-cleavage complex (lipoamide) | 0.0188281 prot_Q6C340 [cytoplasm] + 0.00814758 prot_Q6C7J7 [cytoplasm] + 0.0227204 prot_Q6C8C6 [cytoplasm] + 0.0464852 prot_Q6CHE0 [cytoplasm] + H+ [mitochondrion] + L-glycine [mitochondrion] + lipoamide [mitochondrion] => CO2 [mitochondrion] + S(8)-aminomethyldihydrolipoamide [mitochondrion] | several | 1.4.4.2, 1.8.1.4, 2.1.2.10 | YALI0E00242g and YALI0F02849g and YALI0D20768g and YALI0A09856g | -
glycine-cleavage system (lipoamide) | 0.702061 prot_Q6C340 [cytoplasm] + 0.303806 prot_Q6C7J7 [cytoplasm] + 0.847197 prot_Q6C8C6 [cytoplasm] + 1.73334 prot_Q6CHE0 [cytoplasm] + S(8)-aminomethyldihydrolipoamide [mitochondrion] + THF [mitochondrion] => 5,10-methylenetetrahydrofolate [mitochondrion] + ammonium [mitochondrion] + dihydrolipoamide [mitochondrion] | several | 1.4.4.2, 1.8.1.4, 2.1.2.10 | YALI0E00242g and YALI0F02849g and YALI0D20768g and YALI0A09856g | -
glycine-cleavage complex (lipoamide) | 0.0656959 prot_Q6C340 [cytoplasm] + 0.0284289 prot_Q6C7J7 [cytoplasm] + 0.0792772 prot_Q6C8C6 [cytoplasm] + 0.162198 prot_Q6CHE0 [cytoplasm] + dihydrolipoamide [mitochondrion] + NAD [mitochondrion] => H+ [mitochondrion] + lipoamide [mitochondrion] + NADH [mitochondrion] | several | 1.2.4.2, 1.4.4.2, 1.8.1.4, 2.1.2.10, 2.3.1.61 | YALI0E00242g and YALI0F02849g and YALI0D20768g and YALI0A09856g | -
oxoglutarate dehydrogenase (lipoamide) | 0.169842 prot_Q6C3M8 [cytoplasm] + 0.0729137 prot_Q6C5L8 [cytoplasm] + 0.0792772 prot_Q6C8C6 [cytoplasm] + 2-oxoglutarate [mitochondrion] + H+ [mitochondrion] + lipoamide [mitochondrion] => CO2 [mitochondrion] + S(8)-succinyldihydrolipoamide [mitochondrion] | several | 1.2.4.2, 1.8.1.4, 2.3.1.61 | YALI0E16929g and YALI0D20768g and YALI0E33517g | 10224250
oxoglutarate dehydrogenase (dihydrolipoamide S-succinyltransferase) | 0.169842 prot_Q6C3M8 [cytoplasm] + 0.0729137 prot_Q6C5L8 [cytoplasm] + 0.0792772 prot_Q6C8C6 [cytoplasm] + CoA [mitochondrion] + S(8)-succinyldihydrolipoamide [mitochondrion] => dihydrolipoamide [mitochondrion] + succinyl-CoA [mitochondrion] | several | 1.2.4.2, 1.8.1.4, 2.3.1.61 | YALI0E16929g and YALI0D20768g and YALI0E33517g | 2178788
glycine-cleavage complex (lipoylprotein) | 3.34138 prot_Q6C340 [cytoplasm] + 1.44593 prot_Q6C7J7 [cytoplasm] + 4.03215 prot_Q6C8C6 [cytoplasm] + 8.24963 prot_Q6CHE0 [cytoplasm] + H+ [mitochondrion] + L-glycine [mitochondrion] + lipoylprotein [mitochondrion] => CO2 [mitochondrion] + S(8)-aminomethyldihydrolipoylprotein [mitochondrion] | several | 1.4.4.2, 1.8.1.4, 2.1.2.10 | YALI0E00242g and YALI0F02849g and YALI0D20768g and YALI0A09856g | -
glycine-cleavage complex (lipoylprotein) | 3.41573 prot_Q6C340 [cytoplasm] + 1.47811 prot_Q6C7J7 [cytoplasm] + 4.12186 prot_Q6C8C6 [cytoplasm] + 8.43319 prot_Q6CHE0 [cytoplasm] + S(8)-aminomethyldihydrolipoylprotein [mitochondrion] + THF [mitochondrion] => 5,10-methylenetetrahydrofolate [mitochondrion] + ammonium [mitochondrion] + dihydrolipoylprotein [mitochondrion] | several | 1.4.4.2, 1.8.1.4, 2.1.2.10 | YALI0E00242g and YALI0F02849g and YALI0D20768g and YALI0A09856g | -
glycine-cleavage complex (lipoylprotein) | 0.0135923 prot_Q6C340 [cytoplasm] + 0.00588184 prot_Q6C7J7 [cytoplasm] + 0.0164022 prot_Q6C8C6 [cytoplasm] + 0.0335583 prot_Q6CHE0 [cytoplasm] + dihydrolipoylprotein [mitochondrion] + NAD [mitochondrion] => H+ [mitochondrion] + lipoylprotein [mitochondrion] + NADH [mitochondrion] | several | 1.4.4.2, 1.8.1.4, 2.1.2.10 | YALI0E00242g and YALI0F02849g and YALI0D20768g and YALI0A09856g | -
malate dehydrogenase | 0.00873381 prot_Q6C8V3 [cytoplasm] + (S)-malate [mitochondrion] + NAD [mitochondrion] => H+ [mitochondrion] + NADH [mitochondrion] + oxaloacetate [mitochondrion] | several | 1.1.1.37 | YALI0D16753g | 9175438
malate dehydrogenase (reversible) | 8.19513e-05 prot_Q6C8V3 [cytoplasm] + H+ [mitochondrion] + NADH [mitochondrion] + oxaloacetate [mitochondrion] => (S)-malate [mitochondrion] + NAD [mitochondrion] | several | 1.1.1.37 | YALI0D16753g | 9175438
malate dehydrogenase | 0.00843607 prot_Q6C5X9 [cytoplasm] + (S)-malate [mitochondrion] + NAD [mitochondrion] => H+ [mitochondrion] + NADH [mitochondrion] + oxaloacetate [mitochondrion] | several | 1.1.1.37 | YALI0E14190g | 9175438
malate dehydrogenase (reversible) | 7.91575e-05 prot_Q6C5X9 [cytoplasm] + H+ [mitochondrion] + NADH [mitochondrion] + oxaloacetate [mitochondrion] => (S)-malate [mitochondrion] + NAD [mitochondrion] | several | 1.1.1.37 | YALI0E14190g | 9175438